Fructose and mannose metabolism in Faecalicoccus pleomorphus (metagenomic species pangenome msp_0831)
Subsystem of Gut microbiome atlas model msp_0831, a genome-scale metabolic model of Faecalicoccus pleomorphus (metagenomic species pangenome msp_0831). It holds 13 reactions.
The model file names no subsystems; reactions are grouped by the subsystem or pathway that their identifiers have in BiGG, VMH, KEGG or MetaCyc, so a group may be only a fragment of its pathway.

- NAD + Sorbitol <=> NADH + H+ + D-Fructose in the cytosol. D-Glucitol:NAD+ 2-oxidoreductase (EC 1.1.1.14, 1.1.1.15), no gene assigned.
- H+ + D-Fructose + Protein N-pros-phosphohistidine => D-fructose-1-phosphate + Protein histidine in the cytosol. Protein-N(pai)-phosphohistidine:sugar N(pai)-phosphotransferase (EC 2.7.1.69), no gene assigned.
- ATP + D-fructose-1-phosphate => ADP + D-fructose-1,6-bisphosphate in the cytosol. ATP:D-fructose-1-phosphate 6-phosphotransferase (EC 2.7.1.56), no gene assigned.
- D-fructose-1-phosphate => Glycerone-phosphate + D-Glyceraldehyde in the cytosol. D-Fructose 1-phosphate D-glyceraldehyde-3-phosphate-lyase (EC 4.1.2.13), no gene assigned.
- L-Fuculose1-phosphate <=> Glycerone-phosphate + L-Lactaldehyde in the cytosol. L-Fuculose-1-phosphate lactaldehyde-lyase (EC 4.1.2.17), no gene assigned.
- L-Rhamnulose 1-phosphate <=> Glycerone-phosphate + L-Lactaldehyde in the cytosol. L-Rhamnulose-1-phosphate lactaldehyde-lyase (EC 4.1.2.19), no gene assigned.
- GTP + D-Mannose1-phosphate <=> PPi + GDP-mannose in the cytosol. GTP:alpha-D-mannose-1-phosphate guanylyltransferase (EC 2.7.7.13), no gene assigned.
- H+ + D-Mannose + Protein N-pros-phosphohistidine => D-mannose-6-phosphate + Protein histidine in the cytosol. Protein-N(pai)-phosphohistidine:sugar N(pai)-phosphotransferase (EC 2.7.1.69), no gene assigned.
- H+ + D-Mannitol + Protein N-pros-phosphohistidine => D-mannitol-1-phosphate + Protein histidine in the cytosol. Protein-N(pai)-phosphohistidine:sugar N(pai)-phosphotransferase (EC 2.7.1.69), no gene assigned.
- H+ + L-Sorbose + Protein N-pros-phosphohistidine => L-Sorbose 1P + Protein histidine in the cytosol. Protein-N(pai)-phosphohistidine:sugar N(pai)-phosphotransferase (EC 2.7.1.69), no gene assigned.
- NADPH + H+ + L-Sorbose 1P => NADP + Sorbitol 6-phosphate in the cytosol. rxn02313 (EC 1.1.1.-), no gene assigned.
- NAD + Sorbitol 6-phosphate <=> NADH + H+ + D-fructose-6-phosphate in the cytosol. D-sorbitol-6-phosphate:NAD 2-oxidoreductase (EC 1.1.1.140), no gene assigned.
- H+ + Sorbitol + Protein N-pros-phosphohistidine => Sorbitol 6-phosphate + Protein histidine in the cytosol. Protein-N(pai)-phosphohistidine:sugar N(pai)-phosphotransferase (EC 2.7.1.69), no gene assigned.